# Cardiolipin Biosynthesis CL(8:0/10:0/13:0/18:2(9Z,11Z)) (SMP0226219)

Organism: Homo sapiens
Category: Metabolite Pathway / Metabolic

## Description
Cardiolipin (CL) is an important component of the inner mitochondrial membrane where it constitutes about 20% of the total lipid composition. It is essential for the optimal function of numerous enzymes that are involved in mitochondrial energy metabolism (Wikipedia). Cardiolipin biosynthesis occurs mainly in the mitochondria, but there also exists an alternative synthesis route for CDP-diacylglycerol that takes place in the endoplasmic reticulum. This second route may supplement this pathway. All membrane-localized enzymes are coloured dark green in the image. First, dihydroxyacetone phosphate (or glycerone phosphate) from glycolysis is used by the cytosolic enzyme glycerol-3-phosphate dehydrogenase [NAD(+)] to synthesize sn-glycerol 3-phosphate. Second, the mitochondrial outer membrane enzyme glycerol-3-phosphate acyltransferase esterifies an acyl-group to the sn-1 position of sn-glycerol 3-phosphate to form 1-acyl-sn-glycerol 3-phosphate (lysophosphatidic acid or LPA). Third, the enzyme 1-acyl-sn-glycerol-3-phosphate acyltransferase converts LPA into phosphatidic acid (PA or 1,2-diacyl-sn-glycerol 3-phosphate) by esterifying an acyl-group to the sn-2 position of the glycerol backbone. PA is then transferred to the inner mitochondrial membrane to continue cardiolipin synthesis. Fourth, magnesium-dependent phosphatidate cytidylyltransferase catalyzes the conversion of PA into CDP-diacylglycerol. Fifth, CDP-diacylglycerol--glycerol-3-phosphate 3-phosphatidyltransferase synthesizes phosphatidylglycerophosphate (PGP). Sixth, phosphatidylglycerophosphatase and protein-tyrosine phosphatase dephosphorylates PGP to form phosphatidylglycerol (PG). Last, cardiolipin synthase catalyzes the synthesis of cardiolipin by transferring a phosphatidyl group from a second CDP-diacylglycerol to PG. It requires a divalent metal cation cofactor.

## Proteins
Glycerol-3-phosphate dehydrogenase [NAD(+)], cytoplasmic (GPD1, P21695); 1-Acyl-sn-glycerol-3-phosphate acyltransferase epsilon (AGPAT5, Q9NUQ2); Phosphatidate cytidylyltransferase 2 (CDS2, O95674); CDP-diacylglycerol--glycerol-3-phosphate 3-phosphatidyltransferase, mitochondrial (PGS1, Q32NB8); Phosphatidylglycerophosphatase and protein-tyrosine phosphatase 1 (PTPMT1, Q8WUK0); Cardiolipin synthase (CRLS1, Q9UJA2); Glycerol-3-phosphate acyltransferase

## Genes in the diagram
GPAM

## Metabolites
Coenzyme A; Cytidine monophosphate; Cytidine triphosphate; Decanoyl-CoA; Dihydroxyacetone phosphate; Glycerol 3-phosphate; Hydrogen Ion; LysoPA(8:0/0:0); NAD; NADH; Octanoyl-CoA; PA(8:0/10:0); PG(16:0/16:0); Phosphate; Pyrophosphate; Water

## Reactions among these elements
1. Dihydroxyacetone phosphate + NADH => Glycerol 3-phosphate + NAD; catalysed by Glycerol-3-phosphate dehydrogenase [NAD(+)], cytoplasmic (GPD1)
2. Octanoyl-CoA + Glycerol 3-phosphate => Coenzyme A + LysoPA(8:0/0:0); catalysed by Glycerol-3-phosphate acyltransferase (GPAM)

## References
PMID 16678169, PMID 21173190, PMID 22409430, PMID 16460752, PMID 24549054, PMID 7772607, PMID 14702039, PMID 17974005